4-aminophenol degradation in Phenylobacterium zucineum
Subsystem of Phenylobacterium-zucineum (paromita98/RECONSTRUCTION-OF-GENOME-SCALE-METABOLIC-MODEL), a genome-scale metabolic model of Phenylobacterium zucineum. It holds 3 reactions and 6 genes.

1. 3-oxoadipate:NAD+ oxidoreductase, EC 1.3.1.32
   H+ + NADH + Maleylacetate -> NAD + 3-Oxoadipate  (cytosol)
   Genes: NC_011144_1_1842052_1843425 or NC_011144_1_202671_204122 or NC_011144_1_2230139_2228661 or NC_011144_1_2233735_2232314 or NC_011144_1_2827533_2826115 or NC_011144_1_3263137_3261725

2. 3-oxoadipate:NADP+ oxidoreductase, EC 1.3.1.32
   H+ + NADPH + Maleylacetate -> NADP + 3-Oxoadipate  (cytosol)
   Genes: NC_011144_1_1842052_1843425 or NC_011144_1_202671_204122 or NC_011144_1_2230139_2228661 or NC_011144_1_2233735_2232314 or NC_011144_1_2827533_2826115 or NC_011144_1_3263137_3261725

3. maleylacetate reductase, EC 1.3.1.32
   H+ + NADH + 5-Methylmaleylacetate -> NAD + 2-Methyl-3-oxoadipate  (cytosol)
   Genes: NC_011144_1_1842052_1843425 or NC_011144_1_202671_204122 or NC_011144_1_2230139_2228661 or NC_011144_1_2233735_2232314 or NC_011144_1_2827533_2826115 or NC_011144_1_3263137_3261725

Genes: NC_011144_1_1842052_1843425, NC_011144_1_202671_204122, NC_011144_1_2230139_2228661, NC_011144_1_2233735_2232314, NC_011144_1_2827533_2826115, NC_011144_1_3263137_3261725